Streptomycin biosynthesis in Listeria seeligeri serovar 1/2b (strain ATCC 35967 / DSM 20751 / CIP 100100 / SLCC 3954)
Subsystem of Path2Models BMID000000141175, a genome-scale metabolic model of Listeria seeligeri serovar 1/2b (strain ATCC 35967 / DSM 20751 / CIP 100100 / SLCC 3954). It holds 8 reactions and 13 genes.
The model assigns no subsystems; reactions are grouped by the KEGG pathway of their KEGG reaction, so a group may be only a fragment of its pathway. Arrows are two-way because the pipeline did not curate directions.

- H(+) + beta-D-glucose 6-phosphate(2-) + ADP <=> ATP + D-glucopyranose in the intracellular. ATP:D-glucose 6-phosphotransferase (EC 2.7.1.1, 2.7.1.2), encoded by LSE_RS06240. KEGG R00299.
- beta-D-glucose 6-phosphate(2-) <=> 1D-myo-inositol 3-phosphate(2-) in the intracellular. 1D-myo-inositol-3-phosphate lyase (isomerizing) (EC 5.5.1.4), encoded by LSE_RS05675 or MetaCyc_GI10_1159_MONOMER. KEGG R07324.
- H2O + 1D-myo-inositol 3-phosphate(2-) <=> myo-inositol + phosphate in the intracellular. 1D-myo-Inositol 3-phosphate phosphohydrolase (EC 3.1.3.25), encoded by LSE_RS04805. KEGG R01187.
- H(+) + dTDP-4-dehydro-6-deoxy-L-mannose(2-) + NADPH <=> NADP(+) + dTDP-6-deoxy-beta-L-mannose in the intracellular. dTDP-6-deoxy-L-talose:NADP+ 4-oxidoreductase (EC 1.1.1.133, 1.1.1.134), encoded by rfbD or MetaCyc_GI10_996_MONOMER. KEGG R02776, R02777.
- dTDP-4-dehydro-6-deoxy-L-mannose(2-) <=> dTDP-4-dehydro-6-deoxy-alpha-D-glucose in the intracellular. dTDP-4-dehydro-6-deoxy-D-glucose 3,5-epimerase (EC 5.1.3.13), encoded by rfbC or MetaCyc_GI10_994_MONOMER. KEGG R06514.
- H2O + dTDP-4-dehydro-6-deoxy-alpha-D-glucose <=> dTDP-alpha-D-glucose in the intracellular. dTDPglucose 4,6-hydro-lyase (EC 4.2.1.46), encoded by rfbB or MetaCyc_GI10_995_MONOMER. KEGG R06513.
- H(+) + diphosphate(3-) + dTDP-alpha-D-glucose <=> H(+) + dTTP(3-) + alpha-D-glucose 1-phosphate(2-) in the intracellular. dTTP:alpha-D-glucose-1-phosphate thymidylyltransferase (EC 2.7.7.24, 2.7.7.33), encoded by rfbA or MetaCyc_GI10_993_MONOMER. KEGG R02328.
- beta-D-glucose 6-phosphate(2-) <=> alpha-D-glucose 1-phosphate(2-) in the intracellular. alpha-D-Glucose 1-phosphate 1,6-phosphomutase (EC 5.4.2.2, 5.4.2.5), encoded by LSE_RS12075. KEGG R08639.